Muricomes_sp000509105_MODEL (pavan-kumar-s/community_modelling): Reactions with no subsystem (part 1 of 2)
Organism: an organism or community that the file does not name
145 reactions and 164 genes.

- ATP + CoA + fa6 → PPi + AMP + fa6coa in the cytosol. FACOAL160(ISO) (EC 6.2.1.3), encoded by Muricomes_sp000509105.CDS.3362 and Muricomes_sp000509105.CDS.1292 and Muricomes_sp000509105.CDS.1291 and Muricomes_sp000509105.CDS.378 and Muricomes_sp000509105.CDS.1149.
- Glycerol-3-phosphate + fa6coa → CoA + 1-isohexadecanoyl-sn-glycerol 3-phosphate in the cytosol. isohexadecanoyl-glycerol-3-phosphate O-acyltransferase (EC 2.3.1.15), encoded by Muricomes_sp000509105.CDS.1436.
- NAD + (S,S)-2,3-Butanediol ⇌ NADH + H+ + (S)-Acetoin in the cytosol. (S,S)-Butane-2,3-diol:NAD+ oxidoreductase, encoded by Muricomes_sp000509105.CDS.54.
- → DNA replication in the cytosol. DNA replication, encoded by Muricomes_sp000509105.CDS.2110 or Muricomes_sp000509105.CDS.1989 or (Muricomes_sp000509105.CDS.817 and Muricomes_sp000509105.CDS.1850 and Muricomes_sp000509105.CDS.1105 and Muricomes_sp000509105.CDS.3601 and Muricomes_sp000509105.CDS.2313 and Muricomes_sp000509105.CDS.1081 and Muricomes_sp000509105.CDS.1242 and Muricomes_sp000509105.CDS.676 and Muricomes_sp000509105.CDS.798 and Muricomes_sp000509105.CDS.2206 and Muricomes_sp000509105.CDS.2312 and Muricomes_sp000509105.CDS.1086 and Muricomes_sp000509105.CDS.531 and Muricomes_sp000509105.CDS.4719 and Muricomes_sp000509105.CDS.288 and Muricomes_sp000509105.CDS.870 and Muricomes_sp000509105.CDS.3887 and Muricomes_sp000509105.CDS.1087 and Muricomes_sp000509105.CDS.1082 and Muricomes_sp000509105.CDS.3228).
- 41.257 H+ + 0.00719528 Putrescine + 0.216753 L-Serine + 0.00719528 NADP + 0.323695 L-Lysine + 0.00719528 TPP + 0.161028 L-Proline + 0.186842 L-Threonine + 0.11104 L-Tyrosine + 0.00719528 Calomide + 0.00719528 Siroheme + 0.00309563 tcam + 0.0544956 L-Tryptophan + 0.00309563 Stearoyllipoteichoic acid (n=24), linked, N-acetyl-D-glucosamine + 0.00719528 Heme + 0.00719528 Ca2+ + 0.261005 L-Glutamate + 0.00719528 Co2+ + 0.176189 L-Phenylalanine + 0.056954 L-Cysteine + 0.0144853 TTP + 0.409331 Glycine + 0.0282247 UTP + 0.00719528 5-Methyltetrahydrofolate + DNA replication + Protein biosynthesis + 0.113498 L-Methionine + RNA transcription + 0.34746 L-Leucine + 0.00309563 Stearoyllipoteichoic acid (n=24), linked, D-alanine substituted + 0.00719528 10-Formyltetrahydrofolate + 0.00309563 Stearoyllipoteichoic acid (n=24), linked, unsubstituted + 0.00719528 Ubiquinone-8 + 41.2914 ATP + 0.00719528 Spermidine + 0.00719528 Fe2+ + 0.00719528 FMN + 0.00309563 glycerol teichoic acid (n=45), linked, glucose substituted + 0.00719528 2-Demethylmenaquinone 8 + 0.00719528 Mg + 0.0251172 phosphatidylethanolamine dioctadecanoyl + 0.0261242 CTP + 0.193398 L-Arginine + 0.00309563 Stearoyllipoteichoic acid (n=24), linked, glucose substituted + 0.00719528 S-Adenosyl-L-methionine + 0.00719528 Menaquinone 8 + 0.00719528 Pyridoxal phosphate + 0.0251172 Stearoylcardiolipin (B. subtilis) + 0.00719528 fe3 + 0.00719528 CoA + 0.148326 L-Asparagine + 0.00719528 Zn2+ + 0.270429 L-Isoleucine + 0.00719528 Cu2+ + 0.00309563 glycerol teichoic acid (n=45), linked, unsubstituted + 0.307716 L-Valine + 0.261005 L-Glutamine + 0.0251172 Phosphatidylglycerol dioctadecanoyl + 0.00719528 UDP-N-acetylglucosamine + 0.267561 L-Alanine + 0.00719528 BIOT + 0.00719528 Riboflavin + 0.00719528 Mn2+ + 0.0819482 L-Histidine + 0.0144853 dATP + 0.00309563 Peptidoglycan polymer (n subunits) + 0.00719528 NAD + 0.00309563 Bactoprenyl diphosphate + 0.00719528 FAD + 0.00309563 glycerol teichoic acid (n=45), linked, D-ala substituted + 0.00719528 GSH + 0.00719528 K+ + 0.00719528 Sulfate + 0.00719528 Tetrahydrofolate + 0.00719528 Cl- + 0.0123891 dGTP + 0.0424026 GTP + 0.0123891 dCTP + 0.00719528 ACP + 0.148326 L-Aspartate → 45.354 H2O + 41.2498 Phosphate + Biomass + 0.00719528 Dimethylbenzimidazole + 0.184895 PPi + 0.00719528 apo-ACP + 0.0123825 Peptidoglycan polymer (n-1 subunits) + 41.257 ADP + 0.00719528 Cobinamide in the cytosol. GramPositiveBiomass auto biomass, no gene assigned.
- Prenol-45n teichoic acid-glucose substituted + Peptidoglycan polymer (n-1 subunits) ⇌ H+ + Undecaprenylphosphate + glycerol teichoic acid (n=45), linked, glucose substituted in the cytosol. Teichoic acid (glucose substituted) export (EC 3.6.3.40), encoded by Muricomes_sp000509105.CDS.1907 and Muricomes_sp000509105.CDS.1954.
- Prenol-45n teichoic acid + Peptidoglycan polymer (n-1 subunits) ⇌ H+ + Undecaprenylphosphate + glycerol teichoic acid (n=45), linked, unsubstituted in the cytosol. Teichoic acid (unsubstituted) export (EC 3.6.3.40), encoded by Muricomes_sp000509105.CDS.1907 and Muricomes_sp000509105.CDS.1954.
- Prenol-45n teichoic acid-alanine substituted + Peptidoglycan polymer (n-1 subunits) ⇌ H+ + Undecaprenylphosphate + glycerol teichoic acid (n=45), linked, D-ala substituted in the cytosol. Teichoic acid (D-alanine substituted) export (EC 3.6.3.40), encoded by Muricomes_sp000509105.CDS.1907 and Muricomes_sp000509105.CDS.1954.
- Undecaprenyl-diphospho-N-acetylmuramoyl--N-acetylglucosamine-L-ala-D-glu-meso-2-6-diaminopimeloyl-D-ala-D-ala + Peptidoglycan polymer (n-1 subunits) ⇌ Bactoprenyl diphosphate + Peptidoglycan polymer (n subunits) in the cytosol. Peptidoglycan subunit synthesis, encoded by Muricomes_sp000509105.CDS.2158 and Muricomes_sp000509105.CDS.1843.
- UDP-glucose + 1,2-Dianteisopentadecanoyl-sn-glycerol ⇌ UDP + Monoglucosyl-1,2 dianteisopentadecanoylglycerol in the cytosol. anteisopentadecanoyl-UDP-glucosyltransferase (monoglucosyl), encoded by Muricomes_sp000509105.CDS.1437.
- UDP-glucose + Monoglucosyl-1,2 dianteisopentadecanoylglycerol ⇌ UDP + Diglucosyl-1,2 dianteisopentadecanoylglycerol in the cytosol. anteisopentadecanoyl-UDP-glucosyltransferase (diglucosyl), encoded by Muricomes_sp000509105.CDS.1437.
- 24 CDPglycerol + Diglucosyl-1,2 dianteisopentadecanoylglycerol ⇌ 24 CMP + 24 H+ + Anteisopentadecanoyllipoteichoic acid (n=24), linked, unsubstituted in the cytosol. anteisopentadecanoyl-lipoteichoic acid synthesis (n=24), linked, unsubstituted (EC 2.7.8.12), encoded by Muricomes_sp000509105.CDS.1228.
- CTP + 1,2-diisohexadecanoyl-sn-glycerol 3-phosphate → PPi + H+ + CDP-1,2-diisohexadecanoylglycerol in the cytosol. isohexadecanoyl-phosphatidate cytidylyltransferase (EC 2.7.7.41), encoded by Muricomes_sp000509105.CDS.4553.
- L-Serine + CDP-1,2-diisohexadecanoylglycerol → CMP + 2 H+ + Diisohexadecanoylphosphatidylserine in the cytosol. isohexadecanoyl-CDPdiacylglycerol-serine O-phosphatidyltransferase (EC 2.7.8.8), encoded by Muricomes_sp000509105.CDS.371 and Muricomes_sp000509105.CDS.1584.
- 2 H+ + Diisohexadecanoylphosphatidylserine → CO2 + Diisohexadecanoylphosphatidylethanolamine in the cytosol. isohexadecanoyl-phosphatidylserine decarboxylase (EC 4.1.1.65), encoded by Muricomes_sp000509105.CDS.1585 and Muricomes_sp000509105.CDS.370.
- Glycerol-3-phosphate + CDP-1,2-diisohexadecanoylglycerol ⇌ CMP + Diisohexadecanoylphosphatidylglycerophosphate in the cytosol. isohexadecanoyl-CDPdiacylglycerol:sn-glycerol-3-phosphate 3-phosphatidyltransferase (EC 2.7.8.5), encoded by Muricomes_sp000509105.CDS.3262.
- H2O + Gly-Phe ⇌ Glycine + L-Phenylalanine in the cytosol. Gly-Phe aminopeptidase (EC 3.4.11.2), encoded by Muricomes_sp000509105.CDS.2807 or Muricomes_sp000509105.CDS.848.
- H2O + L-alanylglycine ⇌ Glycine + L-Alanine in the cytosol. aminopeptidase (EC 3.4.13.18), encoded by Muricomes_sp000509105.CDS.2807 or Muricomes_sp000509105.CDS.848.
- H2O + Gly-Tyr ⇌ Glycine + L-Tyrosine in the cytosol. Gly-Try aminopeptidase (EC 3.4.11.2), encoded by Muricomes_sp000509105.CDS.2807 or Muricomes_sp000509105.CDS.848.
- H2O + Gly-Gln ⇌ Glycine + L-Glutamine in the cytosol. aminopeptidase (EC 3.4.13.18), encoded by Muricomes_sp000509105.CDS.2807 or Muricomes_sp000509105.CDS.848.
- H2O + Gly-Cys ⇌ Glycine + L-Cysteine in the cytosol. Gly-Cys aminopeptidase (EC 3.4.11.2), encoded by Muricomes_sp000509105.CDS.2807 or Muricomes_sp000509105.CDS.848.
- H2O + Gly-Leu ⇌ Glycine + L-Leucine in the cytosol. Gly-Leu aminopeptidase (EC 3.4.11.2), encoded by Muricomes_sp000509105.CDS.2807 or Muricomes_sp000509105.CDS.848.
- H2O + Gly-Met ⇌ Glycine + L-Methionine in the cytosol. aminopeptidase (EC 3.4.13.18), encoded by Muricomes_sp000509105.CDS.2807 or Muricomes_sp000509105.CDS.848.
- H2O + gly-asn-L ⇌ Glycine + L-Asparagine in the cytosol. methionyl aminopeptidase, encoded by Muricomes_sp000509105.CDS.2807 or Muricomes_sp000509105.CDS.848.
- H2O + H+ + met-L-ala-L ⇌ L-Alanine + L-Methionine in the cytosol. methionyl aminopeptidase, encoded by Muricomes_sp000509105.CDS.2807 or Muricomes_sp000509105.CDS.848.
- H2O + ala-L-Thr-L ⇌ L-Alanine + L-Threonine in the cytosol. methionyl aminopeptidase, encoded by Muricomes_sp000509105.CDS.2807 or Muricomes_sp000509105.CDS.848.
- H2O + Ala-Gln ⇌ L-Alanine + L-Glutamine in the cytosol. aminopeptidase (EC 3.4.13.18), encoded by Muricomes_sp000509105.CDS.2807 or Muricomes_sp000509105.CDS.848.
- H2O + ala-L-glu-L ⇌ L-Glutamate + L-Alanine in the cytosol. methionyl aminopeptidase, encoded by Muricomes_sp000509105.CDS.2807 or Muricomes_sp000509105.CDS.848.
- ATP + L-Glutamate + 10-Formyltetrahydrofolate → ADP + Phosphate + H+ + 10-Formyl-THF-L-glutamate in the cytosol. 10-Formyltetrahydrofolate:L-glutamate ligase (ADP-forming) (EC 6.3.2.17, 6.3.2.12), encoded by Muricomes_sp000509105.CDS.4440 and Muricomes_sp000509105.CDS.4656.
- H2O + ala-L-asp-L ⇌ L-Alanine + L-Aspartate in the cytosol. aminopeptidase (EC 3.4.13.18), encoded by Muricomes_sp000509105.CDS.2807 or Muricomes_sp000509105.CDS.848.
- H2O + Ala-His ⇌ L-Alanine + L-Histidine in the cytosol. aminopeptidase (EC 3.4.13.18), encoded by Muricomes_sp000509105.CDS.2807 or Muricomes_sp000509105.CDS.848.
- NADPH + H+ + 13-methyl-3-oxo-tetra-decanoyl-ACP ⇌ NADP + 13-methyl-3-hydroxy-tetra-decanoyl-ACP in the cytosol. 13-methyl-3-oxo-tetra-decanoyl-ACP:NADP+ oxidoreductase (EC 1.1.1.0), encoded by Muricomes_sp000509105.CDS.3210.
- 13-methyl-3-hydroxy-tetra-decanoyl-ACP ⇌ H2O + 13-methyl-trans-tetra-dec-2-enoyl-ACP in the cytosol. 13-methyl-3-hydroxy-tetra-decanoyl-ACP hydro-lyase (EC 4.2.1.0), encoded by Muricomes_sp000509105.CDS.2921.
- UDP-glucose + 1,2-Dianteisoheptadecanoyl-sn-glycerol ⇌ UDP + Monoglucosyl-1,2 dianteisoheptadecanoylglycerol in the cytosol. anteisoheptadecanoyl-UDP-glucosyltransferase (monoglucosyl), encoded by Muricomes_sp000509105.CDS.1437.
- UDP-glucose + Monoglucosyl-1,2 dianteisoheptadecanoylglycerol ⇌ UDP + Diglucosyl-1,2 dianteisoheptadecanoylglycerol in the cytosol. anteisoheptadecanoyl-UDP-glucosyltransferase (diglucosyl), encoded by Muricomes_sp000509105.CDS.1437.
- 24 CDPglycerol + Diglucosyl-1,2 dianteisoheptadecanoylglycerol ⇌ 24 CMP + 24 H+ + Anteisoheptadecanoyllipoteichoic acid (n=24), linked, unsubstituted in the cytosol. anteisoheptadecanoyl-lipoteichoic acid synthesis (n=24), linked, unsubstituted (EC 2.7.8.12), encoded by Muricomes_sp000509105.CDS.1228.
- NADPH + H+ + 8-methyl-3-oxo-nonanoyl-ACP ⇌ NADP + 8-methyl-3-hydroxy-nonanoyl-ACP in the cytosol. 8-methyl-3-oxo-nonanoyl-ACP:NADP+ oxidoreductase (EC 1.1.1.0), encoded by Muricomes_sp000509105.CDS.3210.
- NAD + TTP → NADP + H+ + dTDP in the cytosol. NAD kinase (dTTP) (EC 2.7.1.23), encoded by Muricomes_sp000509105.CDS.3403.
- H2O + gly-pro-L → Glycine + L-Proline in the cytosol. methionyl aminopeptidase, encoded by Muricomes_sp000509105.CDS.2807 or Muricomes_sp000509105.CDS.848.
- ATP + CoA + fa4 → PPi + AMP + fa4coa in the cytosol. FACOAL150(anteiso) (EC 6.2.1.3), encoded by Muricomes_sp000509105.CDS.1292 and Muricomes_sp000509105.CDS.3362 and Muricomes_sp000509105.CDS.1291 and Muricomes_sp000509105.CDS.378 and Muricomes_sp000509105.CDS.1149.
- Glycerol-3-phosphate + fa4coa → CoA + 1-anteisopentadecanoyl-sn-glycerol 3-phosphate in the cytosol. anteisopentadecanoyl-glycerol-3-phosphate O-acyltransferase (EC 2.3.1.15), encoded by Muricomes_sp000509105.CDS.1436.
- CTP + 1,2-diisotetradecanoyl-sn-glycerol 3-phosphate → PPi + H+ + CDP-1,2-diisotetradecanoylglycerol in the cytosol. isotetradecanoyl-phosphatidate cytidylyltransferase (EC 2.7.7.41), encoded by Muricomes_sp000509105.CDS.4553.
- L-Serine + CDP-1,2-diisotetradecanoylglycerol → CMP + 2 H+ + Diisotetradecanoylphosphatidylserine in the cytosol. isotetradecanoyl-CDPdiacylglycerol-serine O-phosphatidyltransferase (EC 2.7.8.8), encoded by Muricomes_sp000509105.CDS.371 and Muricomes_sp000509105.CDS.1584.
- 2 H+ + Diisotetradecanoylphosphatidylserine → CO2 + Diisotetradecanoylphosphatidylethanolamine in the cytosol. isotetradecanoyl-phosphatidylserine decarboxylase (EC 4.1.1.65), encoded by Muricomes_sp000509105.CDS.1585 and Muricomes_sp000509105.CDS.370.
- Glycerol-3-phosphate + CDP-1,2-diisotetradecanoylglycerol ⇌ CMP + Diisotetradecanoylphosphatidylglycerophosphate in the cytosol. isotetradecanoyl-CDPdiacylglycerol:sn-glycerol-3-phosphate 3-phosphatidyltransferase (EC 2.7.8.5), encoded by Muricomes_sp000509105.CDS.3262.
- NADPH + H+ + 4-methyl-3-oxo-pentanoyl-ACP ⇌ NADP + 4-methyl-3-hydroxy-pentanoyl-ACP in the cytosol. 4-methyl-3-oxo-pentanoyl-ACP:NADP+ oxidoreductase (EC 1.1.1.0), encoded by Muricomes_sp000509105.CDS.3210.
- NADPH + H+ + 10-methyl-3-oxo-undecanoyl-ACP ⇌ NADP + 10-methyl-3-hydroxy-undecanoyl-ACP in the cytosol. 10-methyl-3-oxo-undecanoyl-ACP:NADP+ oxidoreductase (EC 1.1.1.0), encoded by Muricomes_sp000509105.CDS.3210.
- NADPH + H+ + 5-methyl-3-oxo-hexanoyl-ACP ⇌ NADP + 5-methyl-3-hydroxy-hexanoyl-ACP in the cytosol. 5-methyl-3-oxo-hexanoyl-ACP:NADP+ oxidoreductase (EC 1.1.1.0), encoded by Muricomes_sp000509105.CDS.3210.
- Acetyl-CoA + Carboxybiotin-carboxyl-carrier protein → Malonyl-CoA + Holo-[carboxylase] in the cytosol. Acetyl-CoA:carbon-dioxide ligase (ADP-forming) (EC 6.4.1.2), encoded by Muricomes_sp000509105.CDS.2305 and Muricomes_sp000509105.CDS.2923.
- H2O + Brachiose → 2 D-Glucose in the cytosol. Isomaltose 6-alpha-D-glucanohydrolase (EC 3.2.1.10), encoded by Muricomes_sp000509105.CDS.4886.
- → RNA transcription in the cytosol. RNA transcription, encoded by Muricomes_sp000509105.CDS.2790 and Muricomes_sp000509105.CDS.1854 and Muricomes_sp000509105.CDS.2982 and Muricomes_sp000509105.CDS.1078 and Muricomes_sp000509105.CDS.2111 and Muricomes_sp000509105.CDS.3227 and Muricomes_sp000509105.CDS.621 and Muricomes_sp000509105.CDS.3376 and Muricomes_sp000509105.CDS.2789.
- UDP-glucose + 1,2-Diisotetradecanoyl-sn-glycerol ⇌ UDP + Monoglucosyl-1,2 diisotetradecanoylglycerol in the cytosol. isotetradecanoyl-UDP-glucosyltransferase (monoglucosyl), encoded by Muricomes_sp000509105.CDS.1437.
- UDP-glucose + Monoglucosyl-1,2 diisotetradecanoylglycerol ⇌ UDP + Diglucosyl-1,2 diisotetradecanoylglycerol in the cytosol. isotetradecanoyl-UDP-glucosyltransferase (diglucosyl), encoded by Muricomes_sp000509105.CDS.1437.
- 24 CDPglycerol + Diglucosyl-1,2 diisotetradecanoylglycerol ⇌ 24 CMP + 24 H+ + Isotetradecanoyllipoteichoic acid (n=24), linked, unsubstituted in the cytosol. isotetradecanoyl-lipoteichoic acid synthesis (n=24), linked, unsubstituted (EC 2.7.8.12), encoded by Muricomes_sp000509105.CDS.1228.
- NADPH + H+ + 7-methyl-3-oxo-octanoyl-ACP ⇌ NADP + 7-methyl-3-hydroxy-octanoyl-ACP in the cytosol. 7-methyl-3-oxo-octanoyl-ACP:NADP+ oxidoreductase (EC 1.1.1.0), encoded by Muricomes_sp000509105.CDS.3210.
- 7-methyl-3-hydroxy-octanoyl-ACP ⇌ H2O + 7-methyl-trans-oct-2-enoyl-ACP in the cytosol. 7-methyl-3-hydroxy-octanoyl-ACP hydro-lyase (EC 4.2.1.0), encoded by Muricomes_sp000509105.CDS.2921.
- H2O + Ala-Leu → L-Alanine + L-Leucine in the cytosol. aminopeptidase (EC 3.4.13.18), encoded by Muricomes_sp000509105.CDS.2807 or Muricomes_sp000509105.CDS.848.
- ATP + CoA + fa12 → PPi + AMP + fa12coa in the cytosol. FACOAL170(anteiso) (EC 6.2.1.3), encoded by Muricomes_sp000509105.CDS.1292 and Muricomes_sp000509105.CDS.3362 and Muricomes_sp000509105.CDS.1291 and Muricomes_sp000509105.CDS.378 and Muricomes_sp000509105.CDS.1149.
- Glycerol-3-phosphate + fa12coa → CoA + 1-anteisoheptadecanoyl-sn-glycerol 3-phosphate in the cytosol. anteisoheptadecanoyl-glycerol-3-phosphate O-acyltransferase (EC 2.3.1.15), encoded by Muricomes_sp000509105.CDS.1436.
- → Protein biosynthesis in the cytosol. Protein biosynthesis, encoded by Muricomes_sp000509105.CDS.2779 or (Muricomes_sp000509105.CDS.3118 and Muricomes_sp000509105.CDS.677 and Muricomes_sp000509105.CDS.2977 and Muricomes_sp000509105.CDS.2091 and Muricomes_sp000509105.CDS.434 and Muricomes_sp000509105.CDS.2963 and Muricomes_sp000509105.CDS.1977 and Muricomes_sp000509105.CDS.2966 and Muricomes_sp000509105.CDS.2233 and Muricomes_sp000509105.CDS.2413 and Muricomes_sp000509105.CDS.627 and Muricomes_sp000509105.CDS.2955 and Muricomes_sp000509105.CDS.2231 and Muricomes_sp000509105.CDS.4638 and Muricomes_sp000509105.CDS.3413 and Muricomes_sp000509105.CDS.3205 and Muricomes_sp000509105.CDS.876 and Muricomes_sp000509105.CDS.2961 and Muricomes_sp000509105.CDS.2635 and Muricomes_sp000509105.CDS.2951 and Muricomes_sp000509105.CDS.162 and Muricomes_sp000509105.CDS.3001 and Muricomes_sp000509105.CDS.2640 and Muricomes_sp000509105.CDS.1064 and Muricomes_sp000509105.CDS.2968 and Muricomes_sp000509105.CDS.1079 and Muricomes_sp000509105.CDS.2766 and Muricomes_sp000509105.CDS.2983 and Muricomes_sp000509105.CDS.2959 and Muricomes_sp000509105.CDS.2952 and Muricomes_sp000509105.CDS.4178 and Muricomes_sp000509105.CDS.2770 and Muricomes_sp000509105.CDS.2964 and Muricomes_sp000509105.CDS.2980 and Muricomes_sp000509105.CDS.3599 and Muricomes_sp000509105.CDS.2979 and Muricomes_sp000509105.CDS.1279 and Muricomes_sp000509105.CDS.3647 and Muricomes_sp000509105.CDS.3651 and Muricomes_sp000509105.CDS.2972 and Muricomes_sp000509105.CDS.2953 and Muricomes_sp000509105.CDS.2970 and Muricomes_sp000509105.CDS.2778 and Muricomes_sp000509105.CDS.3648 and Muricomes_sp000509105.CDS.4934 and Muricomes_sp000509105.CDS.3930 and Muricomes_sp000509105.CDS.2969 and Muricomes_sp000509105.CDS.2954 and Muricomes_sp000509105.CDS.2414 and Muricomes_sp000509105.CDS.4442 and Muricomes_sp000509105.CDS.163 and Muricomes_sp000509105.CDS.3911 and Muricomes_sp000509105.CDS.3369 and Muricomes_sp000509105.CDS.1018 and Muricomes_sp000509105.CDS.3385 and Muricomes_sp000509105.CDS.2835 and Muricomes_sp000509105.CDS.2061 and Muricomes_sp000509105.CDS.1458 and Muricomes_sp000509105.CDS.2956 and Muricomes_sp000509105.CDS.2971 and Muricomes_sp000509105.CDS.3414 and Muricomes_sp000509105.CDS.3649 and Muricomes_sp000509105.CDS.675 and Muricomes_sp000509105.CDS.2031 and Muricomes_sp000509105.CDS.2957 and Muricomes_sp000509105.CDS.2090 and Muricomes_sp000509105.CDS.168 and Muricomes_sp000509105.CDS.2981 and Muricomes_sp000509105.CDS.2833 and Muricomes_sp000509105.CDS.2960 and Muricomes_sp000509105.CDS.1457 and Muricomes_sp000509105.CDS.2962 and Muricomes_sp000509105.CDS.2958 and Muricomes_sp000509105.CDS.2273 and Muricomes_sp000509105.CDS.2965) or Muricomes_sp000509105.CDS.864 or Muricomes_sp000509105.CDS.2769.
- NADPH + H+ + 14-methyl-3-oxo-pentadecanoyl-ACP ⇌ NADP + 14-methyl-3-hydroxy-pentadecanoyl-ACP in the cytosol. 14-methyl-3-oxo-pentadecanoyl-ACP:NADP+ oxidoreductase (EC 1.1.1.0), encoded by Muricomes_sp000509105.CDS.3210.
- UDP-glucose + 1,2-Diacyl-sn-glycerol dioctadecanoyl ⇌ UDP + Monoglucosyl-1,2 distearoylglycerol in the cytosol. stearoyl-UDP-glucosyltransferase (monoglucosyl), encoded by Muricomes_sp000509105.CDS.1437.